Vibrio cholerae infection - Canis lupus dingo (dingo)
KEGG pathway clud05110
Organism: Canis lupus dingo (dingo) (Eukaryotes > Animals > Mammals > Carnivora)
The steps and any description are KEGG's general ones. This genome's genes are matched to them by orthology.
Class: Human Diseases > Infectious disease: bacterial

[Interactions and regulation (reference wiring, genes placed by orthology)]
ATP6V1A group (ATP6V1A, ATP6V1B2, ATP6V1B1, ATP6V1C1, ATP6V1C2, ATP6V1D, ATP6V1E1, ATP6V1E2, ATP6V1F, ATP6V1G2, ATP6V1G3, ATP6V1G1, ATP6V0E1, ATP6V0E2, ATP6V0A4, ATP6V0A1, TCIRG1, ATP6V0A2, ATP6V0D1, ATP6V0D2, ATP6V1H, ATP6AP1, ATP6V0C, ATP6V0B, 112658326 [ATPeV1G], 112661471 [ATPeV1G], 112658021 [ATPeV0E]) activates H+ by phosphorylation.
ERO1A activates PDIA4.
GNAS/112674186 [GNAS] activates ADCY3/ADCY9.
KCNQ1 activates Potassium cation by phosphorylation.
KCNQ1 activates PRKACB/PRKACA, SLC12A2 and ADCY3/ADCY9 by phosphorylation via 3',5'-Cyclic AMP.
PRKACB/PRKACA activates ADCY3/ADCY9 by phosphorylation via 3',5'-Cyclic AMP.
PRKACB/PRKACA activates CFTR by phosphorylation.
CFTR activates Cl- by phosphorylation.
SLC12A2 activates Potassium cation, Sodium cation and Cl- by phosphorylation.
SLC12A2 activates PRKACB/PRKACA and ADCY3/ADCY9 by phosphorylation via 3',5'-Cyclic AMP.
PRKCA activates PLCG1/PLCG2 by phosphorylation via Diacylglycerol.
PRKCA activates ACTB/ACTG1/112653534 [ACTB_G1] by phosphorylation.

[Genes]
PLCG1 (112673956): 1-phosphatidylinositol 4,5-bisphosphate phosphodiesterase gamma-1 isoform X3 [K01116; EC 3.1.4.11]
ATP6V1H (112678446): V-type H+-transporting ATPase subunit H [K02144]
ATP6V1A (112678198): V-type proton ATPase catalytic subunit A [K02145; EC 7.1.2.2]
ATP6V0D1 (112646492): V-type H+-transporting ATPase subunit d [K02146]
ATP6V0D2 (112650782): V-type H+-transporting ATPase subunit d [K02146]
ATP6V1B2 (112669793): V-type H+-transporting ATPase subunit B [K02147]
ATP6V1B1 (112674536): V-type H+-transporting ATPase subunit B [K02147]
ATP6V1C1 (112662044): V-type H+-transporting ATPase subunit C [K02148]
ATP6V1C2 (112664835): V-type H+-transporting ATPase subunit C [K02148]
ATP6V1D (112658052): V-type H+-transporting ATPase subunit D [K02149]
ATP6V1E1 (112668961): V-type H+-transporting ATPase subunit E [K02150]
ATP6V1E2 (112671616): V-type H+-transporting ATPase subunit E [K02150]
ATP6V1F (112675066): V-type H+-transporting ATPase subunit F [K02151]
ATP6V1G2 (112641289): V-type H+-transporting ATPase subunit G [K02152]
ATP6V1G3 (112648335): V-type H+-transporting ATPase subunit G [K02152]
ATP6V1G1 (112649838): V-type H+-transporting ATPase subunit G [K02152]
112658326: V-type H+-transporting ATPase subunit G [K02152]
112661471: V-type H+-transporting ATPase subunit G [K02152]
ATP6V0E1 (112651424): V-type H+-transporting ATPase subunit e [K02153]
112658021: V-type H+-transporting ATPase subunit e [K02153]
ATP6V0E2 (112664136): V-type H+-transporting ATPase subunit e [K02153]
ATP6V0A4 (112650997): V-type H+-transporting ATPase subunit a [K02154]
ATP6V0A1 (112655591): V-type H+-transporting ATPase subunit a [K02154]
TCIRG1 (112659474): V-type H+-transporting ATPase subunit a [K02154]
ATP6V0A2 (112676452): V-type H+-transporting ATPase subunit a [K02154]
ATP6V0C (112640523): V-type H+-transporting ATPase 16kDa proteolipid subunit [K02155]
PRKCA (112652873): protein kinase C alpha type isoform X1 [K02677; EC 2.7.11.13]
ATP6V0B (112642626): V-type H+-transporting ATPase 21kDa proteolipid subunit [K03661]
ATP6AP1 (112668360): V-type H+-transporting ATPase S1 subunit [K03662]
PRKACB (112640987): cAMP-dependent protein kinase catalytic subunit beta isoform X1 [K04345; EC 2.7.11.11]
PRKACA (112666620): cAMP-dependent protein kinase catalytic subunit alpha isoform X1 [K04345; EC 2.7.11.11]
GNAS (112674185): guanine nucleotide-binding protein G(s) subunit alpha isoforms XLas isoform X1 [K04632]
112674186: neuroendocrine secretory protein 55 [K04632]
KCNQ1 (112663216): potassium voltage-gated channel subfamily KQT member 1 isoform X2 [K04926]
CFTR (112670805): cystic fibrosis transmembrane conductance regulator [K05031; EC 5.6.1.6]
ACTB (112646354): actin, cytoplasmic 1 isoform X1 [K05692]
112653534: actin, cytoplasmic 2-like [K05692]
ACTG1 (112672928): actin, cytoplasmic 2 [K05692]
TJP1 (112653832): tight junction protein ZO-1 isoform X1 [K05701]
PLCG2 (112646723): 1-phosphatidylinositol 4,5-bisphosphate phosphodiesterase gamma-2 [K05859; EC 3.1.4.11]
TJP2 (112644752): tight junction protein 2 [K06098]
112658409: protein transport protein SEC61 subunit gamma and related proteins [K07342]
SEC61G (112661403): protein transport protein SEC61 subunit gamma and related proteins [K07342]
112652968: ADP-ribosylation factor 2 [K07937]
125755947: ADP-ribosylation factor 1-like [K07937]
ADCY3 (112664701): adenylate cyclase type 3 [K08043; EC 4.6.1.1]
ADCY9 (112640443): adenylate cyclase type 9 isoform X1 [K08049; EC 4.6.1.1]
SEC61B (112649859): protein transport protein SEC61 subunit beta [K09481]
PDIA4 (112651004): protein disulfide-isomerase A4 [K09582; EC 5.3.4.1]
KDELR1 (112645211): ER lumen protein retaining receptor [K10949]
KDELR2 (112646332): ER lumen protein retaining receptor [K10949]
KDELR3 (112668028): ER lumen protein retaining receptor [K10949]
ERO1A (112657105): ERO1-like protein alpha [K10950; EC 1.8.4.-]
SLC12A2 (112650544): solute carrier family 12 (sodium/potassium/chloride transporter), member 2 [K10951]
SEC61A2 (112658932): protein transport protein SEC61 subunit alpha [K10956]
SEC61A1 (112660560): protein transport protein SEC61 subunit alpha [K10956]
